One subsystem of blankName (JBiaggi/GECKO), a genome-scale metabolic model of Yarrowia lipolytica CLIB122: 14 reactions and 12 genes.

1. formaldehyde dehydrogenase
   NAD + formaldehyde + glutathione + 0.467364 prot_Q6C297 => H+_p+1 + NADH + S-formylglutathione  (cytoplasm)
   Genes: YALI0F09603g

2. formaldehyde dehydrogenase (reversible)
   H+_p+1 + NADH + S-formylglutathione + 0.32533 prot_Q6C297 => NAD + formaldehyde + glutathione  (cytoplasm)
   Genes: YALI0F09603g

3. S-formylglutathione hydralase (reversible)
   H+_p+1 + formate + glutathione + 2.68036 prot_Q6CBB1 => H2O + S-formylglutathione  (cytoplasm)
   Genes: YALI0C20405g

4. S-formylglutathione hydralase
   H2O + S-formylglutathione + 0.350234 prot_Q6CBB1 => H+_p+1 + formate + glutathione  (cytoplasm)
   Genes: YALI0C20405g

5. formate dehydrogenase
   NAD + formate + 2.35892 prot_Q6CH50 => NADH + carbon dioxide  (cytoplasm)
   Genes: YALI0A12353g

6. formate dehydrogenase
   NAD + formate + 4.98162 prot_Q6C009 => NADH + carbon dioxide  (cytoplasm)
   Genes: YALI0F28765g

7. formate dehydrogenase
   NAD + formate + 4.26859 prot_Q6CDZ5 => NADH + carbon dioxide  (cytoplasm)
   Genes: YALI0B19976g

8. formate dehydrogenase
   NAD + formate + 4.87764 prot_Q6CDN8 => NADH + carbon dioxide  (cytoplasm)
   Genes: YALI0B22506g

9. formate dehydrogenase
   NAD + formate + 3.9406 prot_Q6CCN0 => NADH + carbon dioxide  (cytoplasm)
   Genes: YALI0C08074g

10. formate dehydrogenase
   NAD + formate + 4.75176 prot_Q6CBY8 => NADH + carbon dioxide  (cytoplasm)
   Genes: YALI0C14344g

11. formate dehydrogenase
   NAD + formate + 3.11284 prot_Q6C5X6 => NADH + carbon dioxide  (cytoplasm)
   Genes: YALI0E14256g

12. formate dehydrogenase
   NAD + formate + 4.01275 prot_Q6C5R4 => NADH + carbon dioxide  (cytoplasm)
   Genes: YALI0E15840g

13. formate dehydrogenase
   NAD + formate + 4.2203 prot_Q6C1S2 => NADH + carbon dioxide  (cytoplasm)
   Genes: YALI0F13937g

14. formate dehydrogenase
   NAD + formate + 4.72794 prot_Q6C1I4 => NADH + carbon dioxide  (cytoplasm)
   Genes: YALI0F15983g

Subsystem: Methane metabolism